AGORA2 Escherichia coli 97 0007: Ubiquinone and other terpenoid-quinone biosynthesis
Organism: Escherichia coli 97 0007
29 reactions and 22 genes.

1. oxidoreductase, EC 1.14.13.-
   2-Octaprenyl-3-methyl-6-methoxy-1,4-benzoquinone + NADPH + O2 => H2O + NADP+ + 2-Octaprenyl-3-methyl-5-hydroxy-6-methoxy-1,4-benzoquinone  (cytosol)
   Genes: BD66_RS19680 or WP_000184606.1
   MetaNetX MNXR60025

2. 3-demethylubiquinone-9 3-o-methyltransferase, EC 2.1.1.64
   S-Adenosyl-L-methionine + 2-Octaprenyl-3-methyl-5-hydroxy-6-methoxy-1,4-benzoquinone <=> S-Adenosyl-L-homocysteine + Ubiquinone-8  (cytosol)
   Genes: BD66_RS11305
   MetaNetX MNXR85363

3. S-adenosylmethione,2-demthylmenaquinone methyltransferase (menaquinone 7)
   S-Adenosyl-L-homocysteine + Menaquinol 7 + NADP+ => 2-Demethylmenaquinone 7 + S-Adenosyl-L-methionine + NADPH  (cytosol)
   MetaNetX MNXR93929

4. 1,4-dihydroxy-2-naphthoate polyprenyltransferase, EC 2.5.1.74
   2-Demethylmenaquinone 7 + CO2 + NADH + Diphosphate => 1,4-Dihydroxy-2-naphthoate + all-trans-Heptaprenyl diphosphate + NAD+  (cytosol)
   MetaNetX MNXR79883

5. 1,4-dihydroxy-2-naphthoate octaprenyltransferase (EC 2.5.1.74)
   1,4-Dihydroxy-2-naphthoate + Phytyl diphosphate <=> CO2 + Demethylphylloquinone + H+ + Diphosphate  (cytosol)
   Genes: WP_001308187.1
   MetaNetX MNXR74896

6. 1,4-dihydroxy-2-naphthoate octaprenyltransferase
   1,4-Dihydroxy-2-naphthoate + all-trans-Octaprenyl diphosphate => 2-Demethylmenaquinone 8 + CO2 + H+ + Diphosphate  (cytosol)

7. S-adenosylmethione:2-demthylmenaquinone methyltransferase (menaquinone 8)
   2-Demethylmenaquinone 8 + S-Adenosyl-L-methionine <=> S-Adenosyl-L-homocysteine + H+ + Menaquinone 8  (cytosol)
   MetaNetX MNXR68360

8. 1,4-dihydroxy-2-naphthoate octaprenyltransferase, EC 2.5.1.74
   1,4-Dihydroxy-2-naphthoate + H+ + all-trans-Octaprenyl diphosphate => 2-Demethylmenaquinol 8 + CO2 + Diphosphate  (cytosol)
   Genes: WP_001308187.1
   MetaNetX MNXR55224

9. S-adenosylmethione:2-demthylmenaquinole methyltransferase (menaquinone 8), EC 2.1.1.163
   2-Demethylmenaquinol 8 + S-Adenosyl-L-methionine => S-Adenosyl-L-homocysteine + H+ + Menaquinol 8  (cytosol)
   MetaNetX MNXR710

10. 3-Dimethylubiquinonol 3-methyltransferase, EC 2.1.1.64
   2-Octaprenyl-3-methyl-5-hydroxy-6-methoxy-1,4-benzoquinol + S-Adenosyl-L-methionine => S-Adenosyl-L-homocysteine + H+ + Ubiquinol-8  (cytosol)
   MetaNetX MNXR1632

11. 2-octaprenyl-6-hydroxyphenol methylase, EC 2.1.1.222, 2.1.1.64
   2-Octaprenyl-6-hydroxyphenol + S-Adenosyl-L-methionine => 2-Octaprenyl-6-methoxyphenol + S-Adenosyl-L-homocysteine + H+  (cytosol)
   Genes: BD66_RS11305
   MetaNetX MNXR3953

12. 2-octaprenyl-6-methoxyphenol hydroxylase, EC 1.14.13.-
   2-Octaprenyl-6-methoxyphenol + O2 => 2-Octaprenyl-6-methoxy-1,4-benzoquinone + H2O  (cytosol)
   Genes: BD66_RS08010
   MetaNetX MNXR80794

13. 2-octaprenyl-6-methoxyphenol hydroxylase (anaerobic), EC 1.14.13.-
   2-Octaprenyl-6-methoxyphenol + 2 ATP + 3 H2O + NAD+ => 2-Octaprenyl-6-methoxy-1,4-benzoquinol + 2 ADP + 3 H+ + NADH + 2 phosphate  (cytosol)

14. 2-Octaprenyl-6-methoxy-benzoquinol methylase, EC 2.1.1.201
   2-Octaprenyl-6-methoxy-1,4-benzoquinol + S-Adenosyl-L-methionine => 2-Octaprenyl-3-methyl-6-methoxy- 1,4-benzoquinol + S-Adenosyl-L-homocysteine + H+  (cytosol)
   MetaNetX MNXR69584

15. 2-Octaprenyl-3-methyl-6-methoxy-1,4-benzoquinol hydroxylase (anaerobic), EC 1.14.13.-
   2-Octaprenyl-3-methyl-6-methoxy- 1,4-benzoquinol + 2 ATP + 3 H2O + NAD+ => 2-Octaprenyl-3-methyl-5-hydroxy-6-methoxy-1,4-benzoquinol + 2 ADP + 3 H+ + NADH + 2 phosphate  (cytosol)
   MetaNetX MNXR69587

16. Chorismate pyruvate lyase, EC 4.1.3.40
   chorismate => 4-hydroxybenzoate + Pyruvate  (cytosol)
   Genes: (WP_001301929.1 or BD66_RS02055) or WP_071524617.1
   MetaNetX MNXR1161

17. Hydroxybenzoate octaprenyltransferase, EC 2.5.1.39
   4-hydroxybenzoate + all-trans-Octaprenyl diphosphate => 3-Octaprenyl-4-hydroxybenzoate + Diphosphate  (cytosol)
   MetaNetX MNXR55621

18. Octaprenyl-hydroxybenzoate decarboxylase, EC 4.1.1.-
   3-Octaprenyl-4-hydroxybenzoate + H+ => 2-Octaprenylphenol + CO2  (cytosol)
   Genes: BD66_RS03015 or BD66_RS08920 or BD66_RS10905
   MetaNetX MNXR3978

19. R04987, EC 1.14.13.-
   2-Octaprenylphenol + H+ + NADPH + O2 => 2-Octaprenyl-6-hydroxyphenol + H2O + NADP+  (cytosol)
   Genes: BD66_RS03045
   MetaNetX MNXR15867

20. 2-Octaprenylphenol hydroxylase (anaerobic)
   2-Octaprenylphenol + 2 ATP + 3 H2O + NAD+ => 2-Octaprenyl-6-hydroxyphenol + 2 ADP + 3 H+ + NADH + 2 phosphate  (cytosol)
   MetaNetX MNXR3981

21. 2 succinyl 6 hydroxy 2 4 cyclohexadiene 1 carboxylate synthase, EC 4.2.99.20, 2.2.1.9
   2-Oxoglutarate + H+ + Isochorismate <=> 2-Succinyl-6-hydroxy-2,4-cyclohexadiene-1-carboxylate + CO2 + Pyruvate  (cytosol)
   MetaNetX MNXR27537

22. O-succinylbenzoate-CoA synthase, EC 4.2.1.-
   2-Succinyl-6-hydroxy-2,4-cyclohexadiene-1-carboxylate => H2O + o-Succinylbenzoate  (cytosol)
   Genes: WP_009631208.1 or BD66_RS11140
   MetaNetX MNXR4945

23. o-succinylbenzoate-CoA ligase, EC 6.2.1.26
   ATP + CoA + o-Succinylbenzoate => AMP + Diphosphate + O-Succinylbenzoyl-CoA  (cytosol)
   Genes: BD66_RS11150
   MetaNetX MNXR4944

24. 1,4-dihydroxy-2-naphthoyl-CoA synthase
   H+ + O-Succinylbenzoyl-CoA => 1,4-Dihydroxy-2-naphthoyl-CoA + H2O  (cytosol)
   Genes: BD66_RS11135

25. 1,4-dihydroxy-2-naphthoyl-CoA hydrolase
   1,4-Dihydroxy-2-naphthoyl-CoA + H2O => CoA + 1,4-Dihydroxy-2-naphthoate + H+  (cytosol)

26. naphthoate synthase, EC 4.1.3.36
   O-Succinylbenzoyl-CoA => CoA + 1,4-Dihydroxy-2-naphthoate  (cytosol)
   Genes: BD66_RS11135
   MetaNetX MNXR3857

27. isochorismate synthase, EC 5.4.99.6
   chorismate <=> Isochorismate  (cytosol)
   Genes: (BD66_RS11120 or WP_001191386.1) or BD66_RS20020 or BD66_RS11120 or BD66_RS11120
   MetaNetX MNXR3070

28. 2-succinyl-5-enolpyruvyl-6-hydroxy-3-cyclohexene-1-carboxylic-acid synthase, EC 2.2.1.9
   2-Oxoglutarate + H+ + Isochorismate => 2-Succinyl-5-enolpyruvyl-6-hydroxy-3-cyclohexene-1-carboxylate + CO2  (cytosol)
   Genes: BD66_RS11125
   MetaNetX MNXR57284

29. 2-succinyl-6-hydroxy-2,4-cyclohexadiene-1-carboxylate synthase, EC 4.2.99.20
   2-Succinyl-5-enolpyruvyl-6-hydroxy-3-cyclohexene-1-carboxylate => 2-Succinyl-6-hydroxy-2,4-cyclohexadiene-1-carboxylate + Pyruvate  (cytosol)
   Genes: WP_000600543.1 or BD66_RS11130
   MetaNetX MNXR57288